# Nicotinate and nicotinamide metabolism - Leptospirillum ferriphilum YSK
KEGG pathway lfp00760
Organism: Leptospirillum ferriphilum YSK (Prokaryotes > Bacteria > Nitrospirota > Leptospirillum)
The steps and any description are KEGG's general ones. This genome's genes are matched to them by orthology.
Class: Metabolism > Metabolism of cofactors and vitamins

[NAD biosynthesis, aspartate => quinolinate => NAD (module M00115, complete in this genome)]
1) L-Aspartate => Iminoaspartate. L-Aspartate + Oxygen <=> Iminoaspartate + Hydrogen peroxide (R00481, EC 1.4.3.16). Catalysed by L-aspartate oxidase: Y981_12525.
2) Iminoaspartate => Quinolinate. Quinolinate + 2 H2O + Orthophosphate <=> Iminoaspartate + Glycerone phosphate (R04292, EC 2.5.1.72). Catalysed by quinolinate synthase: Y981_13020.
3) Quinolinate => Nicotinate D-ribonucleotide. Nicotinate D-ribonucleotide + Diphosphate + CO2 <=> Quinolinate + 5-Phospho-alpha-D-ribose 1-diphosphate (R03348, EC 2.4.2.19). Catalysed by nicotinate-nucleotide pyrophosphorylase (carboxylating): Y981_05175.
4) Nicotinate D-ribonucleotide <=> Deamino-NAD+. ATP + Nicotinate D-ribonucleotide <=> Diphosphate + Deamino-NAD+ (R03005, EC 2.7.7.18). Catalysed by nicotinate-nucleotide adenylyltransferase: Y981_00735.
5) Deamino-NAD+ => NAD+. ATP + Deamino-NAD+ + L-Glutamine + H2O <=> AMP + Diphosphate + NAD+ + L-Glutamate (R00257, EC 6.3.5.1). Catalysed by NAD+ synthase (glutamine-hydrolysing): Y981_06315.

[Further reactions]
Nicotinate D-ribonucleotide => Nicotinate D-ribonucleoside. Nicotinate D-ribonucleotide + H2O <=> Nicotinate D-ribonucleoside + Orthophosphate (R03346, EC 3.1.3.5). Catalysed by 5'/3'-nucleotidase: Y981_06290.
Nicotinamide D-ribonucleotide <=> NAD+. ATP + Nicotinamide D-ribonucleotide <=> Diphosphate + NAD+ (R00137, EC 2.7.7.18). Catalysed by nicotinate-nucleotide adenylyltransferase: Y981_00735.
NAD+ => NADP+. ATP + NAD+ <=> ADP + NADP+ (R00104, EC 2.7.1.23). Catalysed by NAD+ kinase: Y981_09860.
Nicotinamide D-ribonucleotide => Nicotinamide-beta-riboside. Nicotinamide D-ribonucleotide + H2O <=> Nicotinamide-beta-riboside + Orthophosphate (R02323, EC 3.1.3.5). Catalysed by 5'/3'-nucleotidase: Y981_06290.

[Modules complete in this genome]
NAD biosynthesis, aspartate => quinolinate => NAD (M00115)
